One subsystem of ViNE (diCenzo-GC/ViNE_Reconstruction), a genome-scale metabolic model of an organism or community that the file does not name: 4 reactions and 16 genes.

reaction | equation | compartment | EC | gene rule | PMID
phospholipase D | Leave_WATER[C] + Leave_1-2-DIPALMITOYLPHOSPHATIDYLCHOLINE[C] -> Leave_PROTON[C] + Leave_CHOLINE[C] + Leave_CPD0-1422[C] | C | - | Leave_MtrunA17Chr8g0350951 or Leave_MtrunA17Chr5g0398171 or Leave_MtrunA17Chr2g0295411 or Leave_MtrunA17Chr8g0341931 or Leave_MtrunA17Chr5g0398161 or Leave_MtrunA17Chr7g0246481 or Leave_MtrunA17Chr1g0192401 | -
phospholipase D | Root_WATER[C] + Root_1-2-DIPALMITOYLPHOSPHATIDYLCHOLINE[C] -> Root_PROTON[C] + Root_CHOLINE[C] + Root_CPD0-1422[C] | C | - | Root_MtrunA17Chr8g0350951 or Root_MtrunA17Chr5g0398171 or Root_MtrunA17Chr2g0295411 or Root_MtrunA17Chr8g0341931 or Root_MtrunA17Chr5g0398161 or Root_MtrunA17Chr7g0246481 or Root_MtrunA17Chr1g0192401 | -
phospholipase D | NoduleIId_WATER[C] + NoduleIId_1-2-DIPALMITOYLPHOSPHATIDYLCHOLINE[C] -> NoduleIId_PROTON[C] + NoduleIId_CPD0-1422[C] + NoduleIId_CHOLINE[C] | C | - | NoduleIId_MtrunA17Chr7g0246481 | -
phospholipase D | NoduleIIp_WATER[C] + NoduleIIp_1-2-DIPALMITOYLPHOSPHATIDYLCHOLINE[C] -> NoduleIIp_PROTON[C] + NoduleIIp_CPD0-1422[C] + NoduleIIp_CHOLINE[C] | C | - | NoduleIIp_MtrunA17Chr7g0246481 | -

Genes: Leave_MtrunA17Chr8g0350951, Leave_MtrunA17Chr5g0398171, Leave_MtrunA17Chr2g0295411, Leave_MtrunA17Chr8g0341931, Leave_MtrunA17Chr5g0398161, Leave_MtrunA17Chr7g0246481, Leave_MtrunA17Chr1g0192401, Root_MtrunA17Chr8g0350951, Root_MtrunA17Chr5g0398171, Root_MtrunA17Chr2g0295411, Root_MtrunA17Chr8g0341931, Root_MtrunA17Chr5g0398161, Root_MtrunA17Chr7g0246481, Root_MtrunA17Chr1g0192401, NoduleIId_MtrunA17Chr7g0246481, NoduleIIp_MtrunA17Chr7g0246481

Subsystem: phospholipases